One subsystem of AGORA2 Escherichia coli DEC4D, a genome-scale metabolic model of Escherichia coli DEC4D, version 2.01: 22 reactions and 43 genes.

1. aspartate kinase, irreversible
   L-aspartate + ATP => 4-Phospho-L-aspartate + ADP  (cytosol)
   Genes: (BC60_RS00990 or BC60_RS02705 or BC60_RS02980) or (BC60_RS02885 or WP_001295507.1)

2. aspartate-semialdehyde dehydrogenase, EC 1.2.1.11
   L-Aspartate 4-semialdehyde + NADP+ + phosphate <=> 4-Phospho-L-aspartate + H+ + NADPH  (cytosol)
   Genes: (WP_000799956.1 or BC60_RS05870) or (BC60_RS05870 or WP_000799956.1)
   MetaNetX MNXR832

3. choline dehydrogenase, EC 1.1.1.-, 1.1.1.1
   Choline + NAD+ => betaine aldehyde + H+ + NADH  (cytosol)
   Genes: (WP_001159116.1 or BC60_RS23425) or (BC60_RS16395 or BC60_RS23335 or BC60_RS04935 or BC60_RS01590 or BC60_RS17185)
   Rhea 33054; KEGG R08557; MetaNetX MNXR96697

4. betaine-aldehyde dehydrogenase, EC 1.2.1.8
   betaine aldehyde + H2O + NAD+ => glycine betaine + 2 H+ + NADH  (cytosol)
   Genes: BC60_RS23420
   Rhea 15308; KEGG R02565; MetaNetX MNXR96237

5. betaine-aldehyde dehydrogenase, EC 1.2.1.8
   betaine aldehyde + H2O + NADP+ => glycine betaine + 2 H+ + NADPH  (cytosol)
   Genes: BC60_RS23420
   Rhea 30070; KEGG R02566; MetaNetX MNXR96238

6. homoserine dehydrogenase (NADH), EC 1.1.1.3
   L-homoserine + NAD+ <=> L-Aspartate 4-semialdehyde + H+ + NADH  (cytosol)
   Genes: (BC60_RS02980 or BC60_RS00990) or (BC60_RS00990 or BC60_RS02980)
   MetaNetX MNXR3044

7. homoserine dehydrogenase (NADPH), EC 1.1.1.3
   L-homoserine + NADP+ <=> L-Aspartate 4-semialdehyde + H+ + NADPH  (cytosol)
   Genes: (BC60_RS02980 or BC60_RS00990) or (BC60_RS00990 or BC60_RS02980)
   MetaNetX MNXR3045

8. homoserine kinase, EC 2.7.1.39
   ATP + L-homoserine => ADP + H+ + O-phosphonato-L-homoserine(2-)  (cytosol)
   Genes: BC60_RS00985 or WP_000241671.1
   Rhea 13988; KEGG R01771; MetaNetX MNXR100737

9. Threonine Synthase, EC 4.2.3.1
   H2O + O-phosphonato-L-homoserine(2-) => phosphate + L-threonine  (cytosol)
   Genes: WP_000781063.1 or BC60_RS00980
   KEGG R01466; MetaNetX MNXR104846

10. Threonine aldolase
   L-threonine => Acetaldehyde + Glycine  (cytosol)
   Genes: BC60_RS20560 or WP_000566359.1

11. glycine-cleavage complex, EC 1.4.4.2
   Glycine + H+ + Lipoylprotein => S-Aminomethyldihydrolipoylprotein + CO2  (cytosol)
   Genes: BC60_RS08390
   MetaNetX MNXR55549

12. glycine cleavage complex, EC 2.1.2.10
   S-Aminomethyldihydrolipoylprotein + 5,6,7,8-Tetrahydrofolate => Dihydrolipolprotein + 5,10-Methylenetetrahydrofolate + Ammonium  (cytosol)
   Genes: (BC60_RS08385 and BC60_RS08380) or (BC60_RS10590 or WP_001028610.1)
   MetaNetX MNXR82977

13. glycine-cleavage complex, EC 1.8.1.4
   Dihydrolipolprotein + NAD+ => H+ + Lipoylprotein + NADH  (cytosol)
   Genes: BC60_RS00445 or (BC60_RS08385 and BC60_RS08390) or (unknown gene and BC60_RS08385 and unknown gene)
   MetaNetX MNXR2572

14. Glycine Hydroxymethyltransferase, Reversible, EC 2.1.2.1
   L-serine + 5,6,7,8-Tetrahydrofolate <=> Glycine + H2O + 5,10-Methylenetetrahydrofolate  (cytosol)
   Genes: (BC60_RS10060 or WP_000919165.1) or BC60_RS11695
   Rhea 15484; KEGG R00945; MetaNetX MNXR100142

15. glycine C-acetyltransferase, EC 2.3.1.29
   Acetyl-CoA + Glycine <=> L-2-amino-3-oxobutanoic acid + CoA  (cytosol)
   Genes: BC60_RS04790
   MetaNetX MNXR69171

16. L-threonine dehydrogenase, EC 1.1.1.103
   NAD+ + L-threonine => L-2-amino-3-oxobutanoic acid + H+ + NADH  (cytosol)
   Genes: (WP_000646013.1 or BC60_RS04795) or (WP_000646013.1 or BC60_RS04795)
   MetaNetX MNXR69968

17. L-Threonine Deaminase, EC 4.3.1.19
   L-threonine => 2-Oxobutanoate + Ammonium  (cytosol)
   Genes: BC60_RS07345 or BC60_RS03855
   KEGG R00996; MetaNetX MNXR104714

18. O-carbamoyl-L-serine ammonia-lyase (decarboxylating; pyruvate-forming)
   H2O + H+ + O-Carbamoyl-L-serine <=> CO2 + 2 Ammonium + Pyruvate  (cytosol)
   Genes: WP_000626399.1

19. 3-Phospho-D-glycerateNAD+ 2-oxidoreductase, EC 1.1.1.95
   3-Phospho-D-glycerate + NAD+ <=> 3-phosphonatooxypyruvate(3-) + H+ + NADH  (cytosol)
   Genes: BC60_RS08345 or WP_001151604.1
   MetaNetX MNXR4184

20. Phosphoserine Transaminase, EC 2.6.1.52
   3-phosphonatooxypyruvate(3-) + L-glutamate => 2-Oxoglutarate + O-Phospho-L-serine  (cytosol)
   Genes: BC60_RS20395
   Rhea 14332; KEGG R04173; MetaNetX MNXR103225

21. Phosphoserine Phosphatase (L-Serine), EC 3.1.3.3
   H2O + O-Phospho-L-serine => phosphate + L-serine  (cytosol)
   Genes: WP_001132955.1 or BC60_RS01070
   Rhea 21211; KEGG R00582; MetaNetX MNXR103260

22. d_Serine deaminase, EC 4.3.1.18
   D-serine => Ammonium + Pyruvate  (cytosol)
   Genes: WP_000426437.1 or BC60_RS11195
   MetaNetX MNXR84189

Subsystem: Glycine, serine, alanine, and threonine metabolism